ecModel_batch (SysBioChalmers/EnzymeConstrained_humanModels): Acyl-CoA hydrolysis (part 1 of 2)
Organism: Homo sapiens
302 reactions and 6 genes.

1. (arm) (arm_HMR_0154)
   H2O + propanoyl-CoA => pmet_HMR_0154  (cytosol)
   Genes: ACOT7 or ACOT2 or ACOT9 or ACOT4 or ACOT1

2. (No1) (HMR_0154No1)
   8.4175e-07 prot_O00154 [extracellular] + pmet_HMR_0154 [cytosol] => CoA [cytosol] + H+ [cytosol] + propanoate [cytosol]
   Genes: ACOT7

3. (No2) (HMR_0154No2)
   8.4175e-07 prot_P49753 [extracellular] + pmet_HMR_0154 [cytosol] => CoA [cytosol] + H+ [cytosol] + propanoate [cytosol]
   Genes: ACOT2

4. (No3) (HMR_0154No3)
   pmet_HMR_0154 [cytosol] + 1.5964e-07 prot_Q9Y305 [extracellular] => CoA [cytosol] + H+ [cytosol] + propanoate [cytosol]
   Genes: ACOT9

5. (No4) (HMR_0154No4)
   8.4175e-07 prot_Q8N9L9 [extracellular] + pmet_HMR_0154 [cytosol] => CoA [cytosol] + H+ [cytosol] + propanoate [cytosol]
   Genes: ACOT4

6. (No5) (HMR_0154No5)
   8.4175e-07 prot_Q86TX2 [extracellular] + pmet_HMR_0154 [cytosol] => CoA [cytosol] + H+ [cytosol] + propanoate [cytosol]
   Genes: ACOT1

7. (arm) (arm_HMR_0189)
   H2O + lauroyl-CoA => pmet_HMR_0189  (cytosol)
   Genes: ACOT7 or ACOT2 or ACOT4 or ACOT1

8. (No1) (HMR_0189No1)
   2.7421e-05 prot_O00154 [extracellular] + pmet_HMR_0189 [cytosol] => CoA [cytosol] + H+ [cytosol] + lauric acid [cytosol]
   Genes: ACOT7

9. (No2) (HMR_0189No2)
   2.7421e-05 prot_P49753 [extracellular] + pmet_HMR_0189 [cytosol] => CoA [cytosol] + H+ [cytosol] + lauric acid [cytosol]
   Genes: ACOT2

10. (No3) (HMR_0189No3)
   2.7421e-05 prot_Q8N9L9 [extracellular] + pmet_HMR_0189 [cytosol] => CoA [cytosol] + H+ [cytosol] + lauric acid [cytosol]
   Genes: ACOT4

11. (No4) (HMR_0189No4)
   2.7421e-05 prot_Q86TX2 [extracellular] + pmet_HMR_0189 [cytosol] => CoA [cytosol] + H+ [cytosol] + lauric acid [cytosol]
   Genes: ACOT1

12. (arm) (arm_HMR_0193)
   H2O + tridecanoyl-CoA => pmet_HMR_0193  (cytosol)
   Genes: ACOT7 or ACOT2 or ACOT4 or ACOT1

13. (No1) (HMR_0193No1)
   8.4175e-07 prot_O00154 [extracellular] + pmet_HMR_0193 [cytosol] => CoA [cytosol] + H+ [cytosol] + tridecylic acid [cytosol]
   Genes: ACOT7

14. (No2) (HMR_0193No2)
   8.4175e-07 prot_P49753 [extracellular] + pmet_HMR_0193 [cytosol] => CoA [cytosol] + H+ [cytosol] + tridecylic acid [cytosol]
   Genes: ACOT2

15. (No3) (HMR_0193No3)
   8.4175e-07 prot_Q8N9L9 [extracellular] + pmet_HMR_0193 [cytosol] => CoA [cytosol] + H+ [cytosol] + tridecylic acid [cytosol]
   Genes: ACOT4

16. (No4) (HMR_0193No4)
   8.4175e-07 prot_Q86TX2 [extracellular] + pmet_HMR_0193 [cytosol] => CoA [cytosol] + H+ [cytosol] + tridecylic acid [cytosol]
   Genes: ACOT1

17. (arm) (arm_HMR_0197)
   H2O + myristoyl-CoA => pmet_HMR_0197  (cytosol)
   Genes: ACOT7 or ACOT2 or ACOT4 or ACOT1

18. (No1) (HMR_0197No1)
   8.4175e-07 prot_O00154 [extracellular] + pmet_HMR_0197 [cytosol] => CoA [cytosol] + H+ [cytosol] + myristic acid [cytosol]
   Genes: ACOT7

19. (No2) (HMR_0197No2)
   8.4175e-07 prot_P49753 [extracellular] + pmet_HMR_0197 [cytosol] => CoA [cytosol] + H+ [cytosol] + myristic acid [cytosol]
   Genes: ACOT2

20. (No3) (HMR_0197No3)
   8.4175e-07 prot_Q8N9L9 [extracellular] + pmet_HMR_0197 [cytosol] => CoA [cytosol] + H+ [cytosol] + myristic acid [cytosol]
   Genes: ACOT4

21. (No4) (HMR_0197No4)
   8.4175e-07 prot_Q86TX2 [extracellular] + pmet_HMR_0197 [cytosol] => CoA [cytosol] + H+ [cytosol] + myristic acid [cytosol]
   Genes: ACOT1

22. (arm) (arm_HMR_0201)
   (9E)-tetradecenoyl-CoA + H2O => pmet_HMR_0201  (cytosol)
   Genes: ACOT7 or ACOT2 or ACOT4 or ACOT1

23. (No1) (HMR_0201No1)
   8.4175e-07 prot_O00154 [extracellular] + pmet_HMR_0201 [cytosol] => (9E)-tetradecenoic acid [cytosol] + CoA [cytosol] + H+ [cytosol]
   Genes: ACOT7

24. (No2) (HMR_0201No2)
   8.4175e-07 prot_P49753 [extracellular] + pmet_HMR_0201 [cytosol] => (9E)-tetradecenoic acid [cytosol] + CoA [cytosol] + H+ [cytosol]
   Genes: ACOT2

25. (No3) (HMR_0201No3)
   8.4175e-07 prot_Q8N9L9 [extracellular] + pmet_HMR_0201 [cytosol] => (9E)-tetradecenoic acid [cytosol] + CoA [cytosol] + H+ [cytosol]
   Genes: ACOT4

26. (No4) (HMR_0201No4)
   8.4175e-07 prot_Q86TX2 [extracellular] + pmet_HMR_0201 [cytosol] => (9E)-tetradecenoic acid [cytosol] + CoA [cytosol] + H+ [cytosol]
   Genes: ACOT1

27. (arm) (arm_HMR_0206)
   (7Z)-tetradecenoyl-CoA + H2O => pmet_HMR_0206  (cytosol)
   Genes: ACOT7 or ACOT2 or ACOT4 or ACOT1

28. (No1) (HMR_0206No1)
   8.4175e-07 prot_O00154 [extracellular] + pmet_HMR_0206 [cytosol] => (7Z)-tetradecenoic acid [cytosol] + CoA [cytosol] + H+ [cytosol]
   Genes: ACOT7

29. (No2) (HMR_0206No2)
   8.4175e-07 prot_P49753 [extracellular] + pmet_HMR_0206 [cytosol] => (7Z)-tetradecenoic acid [cytosol] + CoA [cytosol] + H+ [cytosol]
   Genes: ACOT2

30. (No3) (HMR_0206No3)
   8.4175e-07 prot_Q8N9L9 [extracellular] + pmet_HMR_0206 [cytosol] => (7Z)-tetradecenoic acid [cytosol] + CoA [cytosol] + H+ [cytosol]
   Genes: ACOT4

31. (No4) (HMR_0206No4)
   8.4175e-07 prot_Q86TX2 [extracellular] + pmet_HMR_0206 [cytosol] => (7Z)-tetradecenoic acid [cytosol] + CoA [cytosol] + H+ [cytosol]
   Genes: ACOT1

32. (arm) (arm_HMR_0210)
   5-tetradecenoyl-CoA + H2O => pmet_HMR_0210  (cytosol)
   Genes: ACOT7 or ACOT2 or ACOT4 or ACOT1

33. (No1) (HMR_0210No1)
   8.4175e-07 prot_O00154 [extracellular] + pmet_HMR_0210 [cytosol] => CoA [cytosol] + H+ [cytosol] + physeteric acid [cytosol]
   Genes: ACOT7

34. (No2) (HMR_0210No2)
   8.4175e-07 prot_P49753 [extracellular] + pmet_HMR_0210 [cytosol] => CoA [cytosol] + H+ [cytosol] + physeteric acid [cytosol]
   Genes: ACOT2

35. (No3) (HMR_0210No3)
   8.4175e-07 prot_Q8N9L9 [extracellular] + pmet_HMR_0210 [cytosol] => CoA [cytosol] + H+ [cytosol] + physeteric acid [cytosol]
   Genes: ACOT4

36. (No4) (HMR_0210No4)
   8.4175e-07 prot_Q86TX2 [extracellular] + pmet_HMR_0210 [cytosol] => CoA [cytosol] + H+ [cytosol] + physeteric acid [cytosol]
   Genes: ACOT1

37. (arm) (arm_HMR_0214)
   H2O + pentadecanoyl-CoA => pmet_HMR_0214  (cytosol)
   Genes: ACOT7 or ACOT2 or ACOT4 or ACOT1

38. (No1) (HMR_0214No1)
   8.4175e-07 prot_O00154 [extracellular] + pmet_HMR_0214 [cytosol] => CoA [cytosol] + H+ [cytosol] + pentadecylic acid [cytosol]
   Genes: ACOT7

39. (No2) (HMR_0214No2)
   8.4175e-07 prot_P49753 [extracellular] + pmet_HMR_0214 [cytosol] => CoA [cytosol] + H+ [cytosol] + pentadecylic acid [cytosol]
   Genes: ACOT2

40. (No3) (HMR_0214No3)
   8.4175e-07 prot_Q8N9L9 [extracellular] + pmet_HMR_0214 [cytosol] => CoA [cytosol] + H+ [cytosol] + pentadecylic acid [cytosol]
   Genes: ACOT4

41. (No4) (HMR_0214No4)
   8.4175e-07 prot_Q86TX2 [extracellular] + pmet_HMR_0214 [cytosol] => CoA [cytosol] + H+ [cytosol] + pentadecylic acid [cytosol]
   Genes: ACOT1

42. (arm) (arm_HMR_0223)
   H2O + palmitoyl-CoA => pmet_HMR_0223  (cytosol)
   Genes: ACOT7 or ACOT2 or ACOT4 or ACOT1

43. (No1) (HMR_0223No1)
   0.0075075 prot_O00154 [extracellular] + pmet_HMR_0223 [cytosol] => CoA [cytosol] + H+ [cytosol] + palmitate [cytosol]
   Genes: ACOT7

44. (No2) (HMR_0223No2)
   0.0075075 prot_P49753 [extracellular] + pmet_HMR_0223 [cytosol] => CoA [cytosol] + H+ [cytosol] + palmitate [cytosol]
   Genes: ACOT2

45. (No3) (HMR_0223No3)
   0.0075075 prot_Q8N9L9 [extracellular] + pmet_HMR_0223 [cytosol] => CoA [cytosol] + H+ [cytosol] + palmitate [cytosol]
   Genes: ACOT4

46. (No4) (HMR_0223No4)
   0.0075075 prot_Q86TX2 [extracellular] + pmet_HMR_0223 [cytosol] => CoA [cytosol] + H+ [cytosol] + palmitate [cytosol]
   Genes: ACOT1

47. (arm) (arm_HMR_0230)
   H2O + palmitoleoyl-CoA => pmet_HMR_0230  (cytosol)
   Genes: ACOT7 or ACOT2 or ACOT4 or ACOT1

48. (No1) (HMR_0230No1)
   8.4175e-07 prot_O00154 [extracellular] + pmet_HMR_0230 [cytosol] => CoA [cytosol] + H+ [cytosol] + palmitolate [cytosol]
   Genes: ACOT7

49. (No2) (HMR_0230No2)
   8.4175e-07 prot_P49753 [extracellular] + pmet_HMR_0230 [cytosol] => CoA [cytosol] + H+ [cytosol] + palmitolate [cytosol]
   Genes: ACOT2

50. (No3) (HMR_0230No3)
   8.4175e-07 prot_Q8N9L9 [extracellular] + pmet_HMR_0230 [cytosol] => CoA [cytosol] + H+ [cytosol] + palmitolate [cytosol]
   Genes: ACOT4

51. (No4) (HMR_0230No4)
   8.4175e-07 prot_Q86TX2 [extracellular] + pmet_HMR_0230 [cytosol] => CoA [cytosol] + H+ [cytosol] + palmitolate [cytosol]
   Genes: ACOT1

52. (arm) (arm_HMR_0234)
   7-hexadecenoyl-CoA + H2O => pmet_HMR_0234  (cytosol)
   Genes: ACOT7 or ACOT2 or ACOT4 or ACOT1

53. (No1) (HMR_0234No1)
   8.4175e-07 prot_O00154 [extracellular] + pmet_HMR_0234 [cytosol] => 7-palmitoleic acid [cytosol] + CoA [cytosol] + H+ [cytosol]
   Genes: ACOT7

54. (No2) (HMR_0234No2)
   8.4175e-07 prot_P49753 [extracellular] + pmet_HMR_0234 [cytosol] => 7-palmitoleic acid [cytosol] + CoA [cytosol] + H+ [cytosol]
   Genes: ACOT2

55. (No3) (HMR_0234No3)
   8.4175e-07 prot_Q8N9L9 [extracellular] + pmet_HMR_0234 [cytosol] => 7-palmitoleic acid [cytosol] + CoA [cytosol] + H+ [cytosol]
   Genes: ACOT4

56. (No4) (HMR_0234No4)
   8.4175e-07 prot_Q86TX2 [extracellular] + pmet_HMR_0234 [cytosol] => 7-palmitoleic acid [cytosol] + CoA [cytosol] + H+ [cytosol]
   Genes: ACOT1

57. (arm) (arm_HMR_0238)
   H2O + heptadecanoyl-CoA => pmet_HMR_0238  (cytosol)
   Genes: ACOT7 or ACOT2 or ACOT4 or ACOT1

58. (No1) (HMR_0238No1)
   8.4175e-07 prot_O00154 [extracellular] + pmet_HMR_0238 [cytosol] => CoA [cytosol] + H+ [cytosol] + margaric acid [cytosol]
   Genes: ACOT7

59. (No2) (HMR_0238No2)
   8.4175e-07 prot_P49753 [extracellular] + pmet_HMR_0238 [cytosol] => CoA [cytosol] + H+ [cytosol] + margaric acid [cytosol]
   Genes: ACOT2

60. (No3) (HMR_0238No3)
   8.4175e-07 prot_Q8N9L9 [extracellular] + pmet_HMR_0238 [cytosol] => CoA [cytosol] + H+ [cytosol] + margaric acid [cytosol]
   Genes: ACOT4

61. (No4) (HMR_0238No4)
   8.4175e-07 prot_Q86TX2 [extracellular] + pmet_HMR_0238 [cytosol] => CoA [cytosol] + H+ [cytosol] + margaric acid [cytosol]
   Genes: ACOT1

62. (arm) (arm_HMR_0242)
   (10Z)-heptadecenoyl-CoA + H2O => pmet_HMR_0242  (cytosol)
   Genes: ACOT7 or ACOT2 or ACOT4 or ACOT1

63. (No1) (HMR_0242No1)
   8.4175e-07 prot_O00154 [extracellular] + pmet_HMR_0242 [cytosol] => (10Z)-heptadecenoic acid [cytosol] + CoA [cytosol] + H+ [cytosol]
   Genes: ACOT7

64. (No2) (HMR_0242No2)
   8.4175e-07 prot_P49753 [extracellular] + pmet_HMR_0242 [cytosol] => (10Z)-heptadecenoic acid [cytosol] + CoA [cytosol] + H+ [cytosol]
   Genes: ACOT2

65. (No3) (HMR_0242No3)
   8.4175e-07 prot_Q8N9L9 [extracellular] + pmet_HMR_0242 [cytosol] => (10Z)-heptadecenoic acid [cytosol] + CoA [cytosol] + H+ [cytosol]
   Genes: ACOT4

66. (No4) (HMR_0242No4)
   8.4175e-07 prot_Q86TX2 [extracellular] + pmet_HMR_0242 [cytosol] => (10Z)-heptadecenoic acid [cytosol] + CoA [cytosol] + H+ [cytosol]
   Genes: ACOT1

67. (arm) (arm_HMR_0246)
   9-heptadecenoyl-CoA + H2O => pmet_HMR_0246  (cytosol)
   Genes: ACOT7 or ACOT2 or ACOT4 or ACOT1

68. (No1) (HMR_0246No1)
   8.4175e-07 prot_O00154 [extracellular] + pmet_HMR_0246 [cytosol] => 9-heptadecylenic acid [cytosol] + CoA [cytosol] + H+ [cytosol]
   Genes: ACOT7

69. (No2) (HMR_0246No2)
   8.4175e-07 prot_P49753 [extracellular] + pmet_HMR_0246 [cytosol] => 9-heptadecylenic acid [cytosol] + CoA [cytosol] + H+ [cytosol]
   Genes: ACOT2

70. (No3) (HMR_0246No3)
   8.4175e-07 prot_Q8N9L9 [extracellular] + pmet_HMR_0246 [cytosol] => 9-heptadecylenic acid [cytosol] + CoA [cytosol] + H+ [cytosol]
   Genes: ACOT4

71. (No4) (HMR_0246No4)
   8.4175e-07 prot_Q86TX2 [extracellular] + pmet_HMR_0246 [cytosol] => 9-heptadecylenic acid [cytosol] + CoA [cytosol] + H+ [cytosol]
   Genes: ACOT1

72. (arm) (arm_HMR_0250)
   H2O + stearoyl-CoA => pmet_HMR_0250  (cytosol)
   Genes: ACOT7 or ACOT2 or ACOT4 or ACOT1

73. (No1) (HMR_0250No1)
   0.01462 prot_O00154 [extracellular] + pmet_HMR_0250 [cytosol] => CoA [cytosol] + H+ [cytosol] + stearate [cytosol]
   Genes: ACOT7

74. (No2) (HMR_0250No2)
   0.01462 prot_P49753 [extracellular] + pmet_HMR_0250 [cytosol] => CoA [cytosol] + H+ [cytosol] + stearate [cytosol]
   Genes: ACOT2

75. (No3) (HMR_0250No3)
   0.01462 prot_Q8N9L9 [extracellular] + pmet_HMR_0250 [cytosol] => CoA [cytosol] + H+ [cytosol] + stearate [cytosol]
   Genes: ACOT4

76. (No4) (HMR_0250No4)
   0.01462 prot_Q86TX2 [extracellular] + pmet_HMR_0250 [cytosol] => CoA [cytosol] + H+ [cytosol] + stearate [cytosol]
   Genes: ACOT1

77. (arm) (arm_HMR_0256)
   (13Z)-octadecenoyl-CoA + H2O => pmet_HMR_0256  (cytosol)
   Genes: ACOT7 or ACOT2 or ACOT4 or ACOT1

78. (No1) (HMR_0256No1)
   8.4175e-07 prot_O00154 [extracellular] + pmet_HMR_0256 [cytosol] => (13Z)-octadecenoic acid [cytosol] + CoA [cytosol] + H+ [cytosol]
   Genes: ACOT7

79. (No2) (HMR_0256No2)
   8.4175e-07 prot_P49753 [extracellular] + pmet_HMR_0256 [cytosol] => (13Z)-octadecenoic acid [cytosol] + CoA [cytosol] + H+ [cytosol]
   Genes: ACOT2

80. (No3) (HMR_0256No3)
   8.4175e-07 prot_Q8N9L9 [extracellular] + pmet_HMR_0256 [cytosol] => (13Z)-octadecenoic acid [cytosol] + CoA [cytosol] + H+ [cytosol]
   Genes: ACOT4

81. (No4) (HMR_0256No4)
   8.4175e-07 prot_Q86TX2 [extracellular] + pmet_HMR_0256 [cytosol] => (13Z)-octadecenoic acid [cytosol] + CoA [cytosol] + H+ [cytosol]
   Genes: ACOT1

82. (arm) (arm_HMR_0260)
   cis-vaccenoyl-CoA + H2O => pmet_HMR_0260  (cytosol)
   Genes: ACOT7 or ACOT2 or ACOT4 or ACOT1

83. (No1) (HMR_0260No1)
   8.4175e-07 prot_O00154 [extracellular] + pmet_HMR_0260 [cytosol] => cis-vaccenic acid [cytosol] + CoA [cytosol] + H+ [cytosol]
   Genes: ACOT7

84. (No2) (HMR_0260No2)
   8.4175e-07 prot_P49753 [extracellular] + pmet_HMR_0260 [cytosol] => cis-vaccenic acid [cytosol] + CoA [cytosol] + H+ [cytosol]
   Genes: ACOT2

85. (No3) (HMR_0260No3)
   8.4175e-07 prot_Q8N9L9 [extracellular] + pmet_HMR_0260 [cytosol] => cis-vaccenic acid [cytosol] + CoA [cytosol] + H+ [cytosol]
   Genes: ACOT4

86. (No4) (HMR_0260No4)
   8.4175e-07 prot_Q86TX2 [extracellular] + pmet_HMR_0260 [cytosol] => cis-vaccenic acid [cytosol] + CoA [cytosol] + H+ [cytosol]
   Genes: ACOT1

87. (arm) (arm_HMR_0264)
   H2O + oleoyl-CoA => pmet_HMR_0264  (cytosol)
   Genes: ACOT7 or ACOT2 or ACOT4 or ACOT1

88. (No1) (HMR_0264No1)
   8.4175e-07 prot_O00154 [extracellular] + pmet_HMR_0264 [cytosol] => CoA [cytosol] + H+ [cytosol] + oleate [cytosol]
   Genes: ACOT7

89. (No2) (HMR_0264No2)
   8.4175e-07 prot_P49753 [extracellular] + pmet_HMR_0264 [cytosol] => CoA [cytosol] + H+ [cytosol] + oleate [cytosol]
   Genes: ACOT2

90. (No3) (HMR_0264No3)
   8.4175e-07 prot_Q8N9L9 [extracellular] + pmet_HMR_0264 [cytosol] => CoA [cytosol] + H+ [cytosol] + oleate [cytosol]
   Genes: ACOT4

91. (No4) (HMR_0264No4)
   8.4175e-07 prot_Q86TX2 [extracellular] + pmet_HMR_0264 [cytosol] => CoA [cytosol] + H+ [cytosol] + oleate [cytosol]
   Genes: ACOT1

92. (arm) (arm_HMR_0268)
   (9E)-octadecenoyl-CoA + H2O => pmet_HMR_0268  (cytosol)
   Genes: ACOT7 or ACOT2 or ACOT4 or ACOT1

93. (No1) (HMR_0268No1)
   8.4175e-07 prot_O00154 [extracellular] + pmet_HMR_0268 [cytosol] => CoA [cytosol] + elaidate [cytosol] + H+ [cytosol]
   Genes: ACOT7

94. (No2) (HMR_0268No2)
   8.4175e-07 prot_P49753 [extracellular] + pmet_HMR_0268 [cytosol] => CoA [cytosol] + elaidate [cytosol] + H+ [cytosol]
   Genes: ACOT2

95. (No3) (HMR_0268No3)
   8.4175e-07 prot_Q8N9L9 [extracellular] + pmet_HMR_0268 [cytosol] => CoA [cytosol] + elaidate [cytosol] + H+ [cytosol]
   Genes: ACOT4

96. (No4) (HMR_0268No4)
   8.4175e-07 prot_Q86TX2 [extracellular] + pmet_HMR_0268 [cytosol] => CoA [cytosol] + elaidate [cytosol] + H+ [cytosol]
   Genes: ACOT1

97. (arm) (arm_HMR_0272)
   (7Z)-octadecenoyl-CoA + H2O => pmet_HMR_0272  (cytosol)
   Genes: ACOT7 or ACOT2 or ACOT4 or ACOT1

98. (No1) (HMR_0272No1)
   8.4175e-07 prot_O00154 [extracellular] + pmet_HMR_0272 [cytosol] => (7Z)-octadecenoic acid [cytosol] + CoA [cytosol] + H+ [cytosol]
   Genes: ACOT7

99. (No2) (HMR_0272No2)
   8.4175e-07 prot_P49753 [extracellular] + pmet_HMR_0272 [cytosol] => (7Z)-octadecenoic acid [cytosol] + CoA [cytosol] + H+ [cytosol]
   Genes: ACOT2

100. (No3) (HMR_0272No3)
   8.4175e-07 prot_Q8N9L9 [extracellular] + pmet_HMR_0272 [cytosol] => (7Z)-octadecenoic acid [cytosol] + CoA [cytosol] + H+ [cytosol]
   Genes: ACOT4

101. (No4) (HMR_0272No4)
   8.4175e-07 prot_Q86TX2 [extracellular] + pmet_HMR_0272 [cytosol] => (7Z)-octadecenoic acid [cytosol] + CoA [cytosol] + H+ [cytosol]
   Genes: ACOT1

102. (arm) (arm_HMR_0276)
   (6Z,9Z)-octadecadienoyl-CoA + H2O => pmet_HMR_0276  (cytosol)
   Genes: ACOT7 or ACOT2 or ACOT4 or ACOT1

103. (No1) (HMR_0276No1)
   8.4175e-07 prot_O00154 [extracellular] + pmet_HMR_0276 [cytosol] => (6Z,9Z)-octadecadienoic acid [cytosol] + CoA [cytosol] + H+ [cytosol]
   Genes: ACOT7

104. (No2) (HMR_0276No2)
   8.4175e-07 prot_P49753 [extracellular] + pmet_HMR_0276 [cytosol] => (6Z,9Z)-octadecadienoic acid [cytosol] + CoA [cytosol] + H+ [cytosol]
   Genes: ACOT2

105. (No3) (HMR_0276No3)
   8.4175e-07 prot_Q8N9L9 [extracellular] + pmet_HMR_0276 [cytosol] => (6Z,9Z)-octadecadienoic acid [cytosol] + CoA [cytosol] + H+ [cytosol]
   Genes: ACOT4

106. (No4) (HMR_0276No4)
   8.4175e-07 prot_Q86TX2 [extracellular] + pmet_HMR_0276 [cytosol] => (6Z,9Z)-octadecadienoic acid [cytosol] + CoA [cytosol] + H+ [cytosol]
   Genes: ACOT1

107. (arm) (arm_HMR_0280)
   H2O + nonadecanoyl-CoA => pmet_HMR_0280  (cytosol)
   Genes: ACOT7 or ACOT2 or ACOT4 or ACOT1

108. (No1) (HMR_0280No1)
   8.4175e-07 prot_O00154 [extracellular] + pmet_HMR_0280 [cytosol] => CoA [cytosol] + H+ [cytosol] + nonadecylic acid [cytosol]
   Genes: ACOT7

109. (No2) (HMR_0280No2)
   8.4175e-07 prot_P49753 [extracellular] + pmet_HMR_0280 [cytosol] => CoA [cytosol] + H+ [cytosol] + nonadecylic acid [cytosol]
   Genes: ACOT2

110. (No3) (HMR_0280No3)
   8.4175e-07 prot_Q8N9L9 [extracellular] + pmet_HMR_0280 [cytosol] => CoA [cytosol] + H+ [cytosol] + nonadecylic acid [cytosol]
   Genes: ACOT4

111. (No4) (HMR_0280No4)
   8.4175e-07 prot_Q86TX2 [extracellular] + pmet_HMR_0280 [cytosol] => CoA [cytosol] + H+ [cytosol] + nonadecylic acid [cytosol]
   Genes: ACOT1

112. (arm) (arm_HMR_0284)
   eicosanoyl-CoA + H2O => pmet_HMR_0284  (cytosol)
   Genes: ACOT7 or ACOT2 or ACOT4 or ACOT1

113. (No1) (HMR_0284No1)
   8.4175e-07 prot_O00154 [extracellular] + pmet_HMR_0284 [cytosol] => CoA [cytosol] + eicosanoate [cytosol] + H+ [cytosol]
   Genes: ACOT7

114. (No2) (HMR_0284No2)
   8.4175e-07 prot_P49753 [extracellular] + pmet_HMR_0284 [cytosol] => CoA [cytosol] + eicosanoate [cytosol] + H+ [cytosol]
   Genes: ACOT2

115. (No3) (HMR_0284No3)
   8.4175e-07 prot_Q8N9L9 [extracellular] + pmet_HMR_0284 [cytosol] => CoA [cytosol] + eicosanoate [cytosol] + H+ [cytosol]
   Genes: ACOT4

116. (No4) (HMR_0284No4)
   8.4175e-07 prot_Q86TX2 [extracellular] + pmet_HMR_0284 [cytosol] => CoA [cytosol] + eicosanoate [cytosol] + H+ [cytosol]
   Genes: ACOT1

117. (arm) (arm_HMR_0290)
   (13Z)-eicosenoyl-CoA + H2O => pmet_HMR_0290  (cytosol)
   Genes: ACOT7 or ACOT2 or ACOT4 or ACOT1

118. (No1) (HMR_0290No1)
   8.4175e-07 prot_O00154 [extracellular] + pmet_HMR_0290 [cytosol] => (13Z)-eicosenoic acid [cytosol] + CoA [cytosol] + H+ [cytosol]
   Genes: ACOT7

119. (No2) (HMR_0290No2)
   8.4175e-07 prot_P49753 [extracellular] + pmet_HMR_0290 [cytosol] => (13Z)-eicosenoic acid [cytosol] + CoA [cytosol] + H+ [cytosol]
   Genes: ACOT2

120. (No3) (HMR_0290No3)
   8.4175e-07 prot_Q8N9L9 [extracellular] + pmet_HMR_0290 [cytosol] => (13Z)-eicosenoic acid [cytosol] + CoA [cytosol] + H+ [cytosol]
   Genes: ACOT4

121. (No4) (HMR_0290No4)
   8.4175e-07 prot_Q86TX2 [extracellular] + pmet_HMR_0290 [cytosol] => (13Z)-eicosenoic acid [cytosol] + CoA [cytosol] + H+ [cytosol]
   Genes: ACOT1

122. (arm) (arm_HMR_0294)
   (11Z)-eicosenoyl-CoA + H2O => pmet_HMR_0294  (cytosol)
   Genes: ACOT7 or ACOT2 or ACOT4 or ACOT1

123. (No1) (HMR_0294No1)
   8.4175e-07 prot_O00154 [extracellular] + pmet_HMR_0294 [cytosol] => cis-gondoic acid [cytosol] + CoA [cytosol] + H+ [cytosol]
   Genes: ACOT7

124. (No2) (HMR_0294No2)
   8.4175e-07 prot_P49753 [extracellular] + pmet_HMR_0294 [cytosol] => cis-gondoic acid [cytosol] + CoA [cytosol] + H+ [cytosol]
   Genes: ACOT2

125. (No3) (HMR_0294No3)
   8.4175e-07 prot_Q8N9L9 [extracellular] + pmet_HMR_0294 [cytosol] => cis-gondoic acid [cytosol] + CoA [cytosol] + H+ [cytosol]
   Genes: ACOT4

126. (No4) (HMR_0294No4)
   8.4175e-07 prot_Q86TX2 [extracellular] + pmet_HMR_0294 [cytosol] => cis-gondoic acid [cytosol] + CoA [cytosol] + H+ [cytosol]
   Genes: ACOT1

127. (arm) (arm_HMR_0298)
   9-eicosenoyl-CoA + H2O => pmet_HMR_0298  (cytosol)
   Genes: ACOT7 or ACOT2 or ACOT4 or ACOT1

128. (No1) (HMR_0298No1)
   8.4175e-07 prot_O00154 [extracellular] + pmet_HMR_0298 [cytosol] => 9-eicosenoic acid [cytosol] + CoA [cytosol] + H+ [cytosol]
   Genes: ACOT7

129. (No2) (HMR_0298No2)
   8.4175e-07 prot_P49753 [extracellular] + pmet_HMR_0298 [cytosol] => 9-eicosenoic acid [cytosol] + CoA [cytosol] + H+ [cytosol]
   Genes: ACOT2

130. (No3) (HMR_0298No3)
   8.4175e-07 prot_Q8N9L9 [extracellular] + pmet_HMR_0298 [cytosol] => 9-eicosenoic acid [cytosol] + CoA [cytosol] + H+ [cytosol]
   Genes: ACOT4

131. (No4) (HMR_0298No4)
   8.4175e-07 prot_Q86TX2 [extracellular] + pmet_HMR_0298 [cytosol] => 9-eicosenoic acid [cytosol] + CoA [cytosol] + H+ [cytosol]
   Genes: ACOT1

132. (arm) (arm_HMR_0302)
   (8Z,11Z)-eicosadienoyl-CoA + H2O => pmet_HMR_0302  (cytosol)
   Genes: ACOT7 or ACOT2 or ACOT4 or ACOT1

133. (No1) (HMR_0302No1)
   8.4175e-07 prot_O00154 [extracellular] + pmet_HMR_0302 [cytosol] => 8,11-eicosadienoic acid [cytosol] + CoA [cytosol] + H+ [cytosol]
   Genes: ACOT7

134. (No2) (HMR_0302No2)
   8.4175e-07 prot_P49753 [extracellular] + pmet_HMR_0302 [cytosol] => 8,11-eicosadienoic acid [cytosol] + CoA [cytosol] + H+ [cytosol]
   Genes: ACOT2

135. (No3) (HMR_0302No3)
   8.4175e-07 prot_Q8N9L9 [extracellular] + pmet_HMR_0302 [cytosol] => 8,11-eicosadienoic acid [cytosol] + CoA [cytosol] + H+ [cytosol]
   Genes: ACOT4

136. (No4) (HMR_0302No4)
   8.4175e-07 prot_Q86TX2 [extracellular] + pmet_HMR_0302 [cytosol] => 8,11-eicosadienoic acid [cytosol] + CoA [cytosol] + H+ [cytosol]
   Genes: ACOT1

137. (arm) (arm_HMR_0306)
   (5Z,8Z,11Z)-eicosatrienoyl-CoA + H2O => pmet_HMR_0306  (cytosol)
   Genes: ACOT7 or ACOT2 or ACOT4 or ACOT1

138. (No1) (HMR_0306No1)
   8.4175e-07 prot_O00154 [extracellular] + pmet_HMR_0306 [cytosol] => CoA [cytosol] + H+ [cytosol] + mead acid [cytosol]
   Genes: ACOT7

139. (No2) (HMR_0306No2)
   8.4175e-07 prot_P49753 [extracellular] + pmet_HMR_0306 [cytosol] => CoA [cytosol] + H+ [cytosol] + mead acid [cytosol]
   Genes: ACOT2

140. (No3) (HMR_0306No3)
   8.4175e-07 prot_Q8N9L9 [extracellular] + pmet_HMR_0306 [cytosol] => CoA [cytosol] + H+ [cytosol] + mead acid [cytosol]
   Genes: ACOT4

141. (No4) (HMR_0306No4)
   8.4175e-07 prot_Q86TX2 [extracellular] + pmet_HMR_0306 [cytosol] => CoA [cytosol] + H+ [cytosol] + mead acid [cytosol]
   Genes: ACOT1

142. (arm) (arm_HMR_0310)
   H2O + heneicosanoyl-CoA => pmet_HMR_0310  (cytosol)
   Genes: ACOT7 or ACOT2 or ACOT4 or ACOT1

143. (No1) (HMR_0310No1)
   8.4175e-07 prot_O00154 [extracellular] + pmet_HMR_0310 [cytosol] => CoA [cytosol] + H+ [cytosol] + henicosanoic acid [cytosol]
   Genes: ACOT7

144. (No2) (HMR_0310No2)
   8.4175e-07 prot_P49753 [extracellular] + pmet_HMR_0310 [cytosol] => CoA [cytosol] + H+ [cytosol] + henicosanoic acid [cytosol]
   Genes: ACOT2

145. (No3) (HMR_0310No3)
   8.4175e-07 prot_Q8N9L9 [extracellular] + pmet_HMR_0310 [cytosol] => CoA [cytosol] + H+ [cytosol] + henicosanoic acid [cytosol]
   Genes: ACOT4

146. (No4) (HMR_0310No4)
   8.4175e-07 prot_Q86TX2 [extracellular] + pmet_HMR_0310 [cytosol] => CoA [cytosol] + H+ [cytosol] + henicosanoic acid [cytosol]
   Genes: ACOT1

147. (arm) (arm_HMR_0314)
   docosanoyl-CoA + H2O => pmet_HMR_0314  (cytosol)
   Genes: ACOT7 or ACOT2 or ACOT4 or ACOT1

148. (No1) (HMR_0314No1)
   8.4175e-07 prot_O00154 [extracellular] + pmet_HMR_0314 [cytosol] => behenic acid [cytosol] + CoA [cytosol] + H+ [cytosol]
   Genes: ACOT7

149. (No2) (HMR_0314No2)
   8.4175e-07 prot_P49753 [extracellular] + pmet_HMR_0314 [cytosol] => behenic acid [cytosol] + CoA [cytosol] + H+ [cytosol]
   Genes: ACOT2

150. (No3) (HMR_0314No3)
   8.4175e-07 prot_Q8N9L9 [extracellular] + pmet_HMR_0314 [cytosol] => behenic acid [cytosol] + CoA [cytosol] + H+ [cytosol]
   Genes: ACOT4

151. (No4) (HMR_0314No4)
   8.4175e-07 prot_Q86TX2 [extracellular] + pmet_HMR_0314 [cytosol] => behenic acid [cytosol] + CoA [cytosol] + H+ [cytosol]
   Genes: ACOT1

152. (arm) (arm_HMR_0320)
   (13Z)-docosenoyl-CoA + H2O => pmet_HMR_0320  (cytosol)
   Genes: ACOT7 or ACOT2 or ACOT4 or ACOT1

153. (No1) (HMR_0320No1)
   8.4175e-07 prot_O00154 [extracellular] + pmet_HMR_0320 [cytosol] => cis-erucic acid [cytosol] + CoA [cytosol] + H+ [cytosol]
   Genes: ACOT7

154. (No2) (HMR_0320No2)
   8.4175e-07 prot_P49753 [extracellular] + pmet_HMR_0320 [cytosol] => cis-erucic acid [cytosol] + CoA [cytosol] + H+ [cytosol]
   Genes: ACOT2